Pentose and glucuronate interconversions - Geobacillus sp. GHH01
KEGG pathway ggh00040
Organism: Geobacillus sp. GHH01 (Prokaryotes > Bacteria > Bacilli > Geobacillus)
Projected from a reference pathway through KEGG orthologs, so not all of it need apply to this organism.
Class: Metabolism > Carbohydrate metabolism

## Reactions
UDP-glucose <=> UDP-glucuronate. UDP-glucose + H2O + 2 NAD+ <=> UDP-glucuronate + 2 NADH + 2 H+ (R00286, EC 1.1.1.22). Catalysed by UDPglucose 6-dehydrogenase: ytcA (GHH_c07840), tuaD (GHH_c33260).
Xylitol <=> D-Xylulose. Xylitol + NAD+ <=> D-Xylulose + NADH + H+ (R01896, EC 1.1.1.14). Catalysed by L-iditol 2-dehydrogenase: GHH_c21080.
D-Xylulose <=> D-Xylulose 5-phosphate. ATP + D-Xylulose <=> ADP + D-Xylulose 5-phosphate (R01639, EC 2.7.1.17). Catalysed by xylulokinase: xylB (GHH_c19170).
D-Glucose 1-phosphate => UDP-glucose. UTP + D-Glucose 1-phosphate <=> Diphosphate + UDP-glucose (R00289, EC 2.7.7.9). Catalysed by UTP--glucose-1-phosphate uridylyltransferase: gtaB1 (GHH_c33370), gtaB2 (GHH_c34100).
D-Glucuronate <=> D-Fructuronate (R01482, EC 5.3.1.12). Catalysed by glucuronate isomerase: uxaC (GHH_c19310).
D-Mannonate <=> 2-Dehydro-3-deoxy-D-gluconate. D-Mannonate <=> 2-Dehydro-3-deoxy-D-gluconate + H2O (R05606, EC 4.2.1.8). Catalysed by mannonate dehydratase: GHH_c13960, uxuA (GHH_c19300).
D-Galacturonate <=> D-Tagaturonate (R01983, EC 5.3.1.12). Catalysed by glucuronate isomerase: uxaC.
2,5-Dioxopentanoate => 2-Oxoglutarate. 2,5-Dioxopentanoate + NAD+ + H2O <=> 2-Oxoglutarate + NADH + H+ (R11768, EC 1.2.1.-). Catalysed by alpha-ketoglutaric semialdehyde dehydrogenase: GHH_c03950, ycbD (GHH_c14020).
D-Xylose <=> D-Xylulose (R01432, EC 5.3.1.5). Catalysed by xylose isomerase: xylA1 (GHH_c19180).
2-Dehydro-3-deoxy-D-gluconate <=> (4S)-4,6-Dihydroxy-2,5-dioxohexanoate. 2-Dehydro-3-deoxy-D-gluconate + NAD+ <=> (4S)-4,6-Dihydroxy-2,5-dioxohexanoate + NADH + H+ (R01542, EC 1.1.1.127). Catalysed by 2-dehydro-3-deoxy-D-gluconate 5-dehydrogenase: fabG4 (GHH_c13870).
D-Ribulose 5-phosphate <=> D-Xylulose 5-phosphate (R01529, EC 5.1.3.1). Catalysed by ribulose-phosphate 3-epimerase: rpe (GHH_c11040).
D-Ribulose <=> D-Ribulose 5-phosphate. ATP + D-Ribulose <=> ADP + D-Ribulose 5-phosphate (R01526, EC 2.7.1.16). Catalysed by L-ribulokinase: araB (GHH_c19600).
L-Arabinose <=> L-Ribulose (R01761, EC 5.3.1.4). Catalysed by L-arabinose isomerase: araA (GHH_c19590).
L-Ribulose <=> L-Ribulose 5-phosphate. ATP + L-Ribulose <=> ADP + L-Ribulose 5-phosphate (R02439, EC 2.7.1.16). Catalysed by L-ribulokinase: araB.
L-Ribulose 5-phosphate <=> D-Xylulose 5-phosphate (R05850, EC 5.1.3.4). Catalysed by L-ribulose-5-phosphate 4-epimerase: araD (GHH_c19610).
